One subsystem of GCA_000011065.1 (dienerlab/2026_strain_course), a genome-scale metabolic model of an organism or community that the file does not name: 14 reactions and 5 genes.

1. Chorismate pyruvatemutase, EC 5.4.99.5
   Chorismate => Prephenate  (cytosol)
   Genes: AE015928_1_4036

2. Prephenate:NAD+ oxidoreductase(decarboxylating), EC 1.3.1.12
   NAD + Prephenate => CO2 + NADH + p-hydroxyphenylpyruvate  (cytosol)
   Genes: AE015928_1_4036

3. L-Tyrosine:2-oxoglutarate aminotransferase, EC 2.6.1.1, 2.6.1.57, 2.6.1.27
   2-Oxoglutarate + L-Tyrosine <=> L-Glutamate + p-hydroxyphenylpyruvate  (cytosol)
   Genes: AE015928_1_2474 or AE015928_1_3461 or AE015928_1_3813 or AE015928_1_754

4. L-Aspartate:2-oxoglutarate aminotransferase, EC 2.6.1.1, 2.6.1.57, 2.6.1.27
   2-Oxoglutarate + L-Aspartate <=> L-Glutamate + Oxaloacetate  (cytosol)
   Genes: AE015928_1_2474 or AE015928_1_3461 or AE015928_1_3813 or AE015928_1_754

5. L-Tryptophan:2-oxoglutarate aminotransferase, EC 2.6.1.1, 2.6.1.57, 2.6.1.27
   2-Oxoglutarate + L-Tryptophan <=> L-Glutamate + Indolepyruvate  (cytosol)
   Genes: AE015928_1_2474 or AE015928_1_3461 or AE015928_1_3813 or AE015928_1_754

6. L-Phenylalanine:2-oxoglutarate aminotransferase, EC 2.6.1.1, 2.6.1.57, 2.6.1.27
   2-Oxoglutarate + L-Phenylalanine <=> L-Glutamate + Phenylpyruvate  (cytosol)
   Genes: AE015928_1_2474 or AE015928_1_3461 or AE015928_1_3813 or AE015928_1_754

7. L-Cysteine:2-oxoglutarate aminotransferase, EC 2.6.1.1, 2.6.1.57, 2.6.1.27
   2-Oxoglutarate + L-Cysteine <=> L-Glutamate + Mercaptopyruvate  (cytosol)
   Genes: AE015928_1_2474 or AE015928_1_3461 or AE015928_1_3813 or AE015928_1_754

8. L-Cysteate:2-oxoglutarate aminotransferase, EC 2.6.1.1, 2.6.1.57, 2.6.1.27
   2-Oxoglutarate + L-Cysteate <=> L-Glutamate + 3-Sulfopyruvate  (cytosol)
   Genes: AE015928_1_2474 or AE015928_1_3461 or AE015928_1_3813 or AE015928_1_754

9. 3-Sulfino-L-alanine:2-oxoglutarate aminotransferase, EC 2.6.1.1, 2.6.1.57, 2.6.1.27
   2-Oxoglutarate + 3-Sulfinoalanine <=> L-Glutamate + 3-Sulfinopyruvate  (cytosol)
   Genes: AE015928_1_2474 or AE015928_1_3461 or AE015928_1_3813 or AE015928_1_754

10. 5-Hydroxy-L-tryptophan:2-oxoglutarate aminotransferase, EC 2.6.1.1, 2.6.1.57, 2.6.1.27
   2-Oxoglutarate + 5-Hydroxy-L-tryptophan <=> L-Glutamate + 5-Hydroxyindolepyruvate  (cytosol)
   Genes: AE015928_1_2474 or AE015928_1_3461 or AE015928_1_3813 or AE015928_1_754

11. 2-keto-4-methylthiobutyrate transamination, EC 2.6.1.1, 2.6.1.57, 2.6.1.27
   L-Glutamate + 4-methylthio 2-oxobutyrate <=> 2-Oxoglutarate + L-Methionine  (cytosol)
   Genes: AE015928_1_2474 or AE015928_1_3461 or AE015928_1_3813 or AE015928_1_754

12. L-erythro-4-Hydroxyglutamate:2-oxoglutarate aminotransferase, EC 2.6.1.1, 2.6.1.57, 2.6.1.27
   2-Oxoglutarate + (2S,4R)-2-amino-4-hydroxypentanedioate <=> L-Glutamate + (2R)-2-hydroxy-4-oxopentanedioate  (cytosol)
   Genes: AE015928_1_2474 or AE015928_1_3461 or AE015928_1_3813 or AE015928_1_754

13. methionine aminotransferase, EC 2.6.1.1, 2.6.1.57, 2.6.1.5, 2.6.1.27
   L-Tyrosine + 4-methylthio 2-oxobutyrate <=> L-Methionine + p-hydroxyphenylpyruvate  (cytosol)
   Genes: AE015928_1_2474 or AE015928_1_3461 or AE015928_1_3813 or AE015928_1_754

14. L-arogenate:2-oxoglutarate aminotransferase, EC 2.6.1.1, 2.6.1.57, 2.6.1.27
   Oxaloacetate + Pretyrosine <=> L-Aspartate + Prephenate  (cytosol)
   Genes: AE015928_1_2474 or AE015928_1_3461 or AE015928_1_3813 or AE015928_1_754

Genes: AE015928_1_2474, AE015928_1_3461, AE015928_1_3813, AE015928_1_754, AE015928_1_4036

Subsystem: L-tyrosine biosynthesis I